TCA Cycle in an organism or community that the file does not name
Subsystem of P. fluorescens SBW25 genome-scale model (Fxe/biomodels), a genome-scale metabolic model of an organism or community that the file does not name. It holds 18 reactions.

- ATP + HCO3- + pyruvate → ADP + H+ + oxaloacetate + phosphate in the cytoplasm. pyruvate carboxylase (EC 6.4.1.1), no gene assigned.
- acetyl-CoA + H2O + oxaloacetate → citrate + coenzyme A in the cytoplasm. citrate synthase (EC 2.3.3.1), no gene assigned.
- citrate ⇌ cis-aconitate + H2O in the cytoplasm. aconitate hydratase__aconitate hydrase B__aconitate hydratase 1 (EC 4.2.1.3), no gene assigned.
- cis-aconitate + H2O ⇌ isocitrate in the cytoplasm. aconitate hydratase__aconitate hydrase B__aconitate hydratase 1 (EC 4.2.1.3), no gene assigned.
- isocitrate + NADP+ → alpha-ketoglutarate + CO2 + H+ + NADPH in the cytoplasm. isocitrate dehydrogenase [NADP]__isocitrate dehydrogenase [NADP] (EC 1.1.1.42), no gene assigned.
- alpha-ketoglutarate + coenzyme A + NAD+ → CO2 + H+ + NADH + succinyl-CoA in the cytoplasm. 2-oxoglutarate dehydrogenase complex, no gene assigned.
- ATP + coenzyme A + succinate ⇌ ADP + phosphate + succinyl-CoA in the cytoplasm. succinyl-CoA synthetase (EC 6.2.1.5), no gene assigned.
- dihydrolipoyltranssuccinylase N6-(dihydrolipoyl)lysine + succinyl-CoA ⇌ coenzyme A + dihydrolipoyltranssuccinylase N6-(S-succinyldihydrolipoyl)lysine in the cytoplasm. dihydrolipoyllysine-residue succinyltransferase component of 2- oxoglutarate dehydrogenase complex (EC 2.3.1.61), no gene assigned.
- alpha-ketoglutarate + dihydrolipoyltranssuccinylase N6-(lipoyl)lysine → CO2 + dihydrolipoyltranssuccinylase N6-(S-succinyldihydrolipoyl)lysine in the cytoplasm. 2-oxoglutarate dehydrogenase E1 component (EC 1.2.4.2), no gene assigned.
- isocitrate → glyoxylate + succinate in the cytoplasm. isocitrate lyase (EC 4.1.3.1), no gene assigned.
- acetyl-CoA + glyoxylate + H2O → coenzyme A + malate in the cytoplasm. malate synthase G (EC 2.3.3.9), no gene assigned.
- malate + ubiquinone-8 → oxaloacetate + ubiquinol-8 in the cytoplasm. malate:quinone oxidoreductase__probable malate:quinone oxidoreductase (EC 1.1.99.16), no gene assigned.
- malate ⇌ fumarate + H2O in the cytoplasm. putative fumarate hydratase__fumarase C (fumarate hydratase Class II)__fumarate hydratase class II (EC 4.2.1.2), no gene assigned.
- citrate → acetate + oxaloacetate in the cytoplasm. putative citrate lyase beta subunit (EC 4.1.3.6), no gene assigned.
- acetate + ATP ⇌ acetylphosphate + ADP in the cytoplasm. acetate kinase B (EC 2.7.2.1), no gene assigned.
- acetyl-CoA + phosphate ⇌ acetylphosphate + coenzyme A in the cytoplasm. phosphate acetyltransferase (EC 2.3.1.8), no gene assigned.
- dihydrolipoate + NAD+ ⇌ H+ + lipoate + NADH in the cytoplasm. dihydrolipoamide dehydrogenase__dihydrolipoyl dehydrogenase (EC 1.8.1.4), no gene assigned.
- dihydrolipoyltranssuccinylase N6-(dihydrolipoyl)lysine + NAD+ ⇌ dihydrolipoyltranssuccinylase N6-(lipoyl)lysine + H+ + NADH in the cytoplasm. dihydrolipoyl dehydrogenase (EC 1.8.1.4), no gene assigned.